Cardiolipin Biosynthesis CL(18:2(9Z,12Z)/22:5(7Z,10Z,13Z,16Z,19Z)/18:2(9Z,12Z)/14:0) (SMP0218731)

Organism: Homo sapiens
Category: Metabolite Pathway / Metabolic

Summary:
Cardiolipin (CL) is an important component of the inner mitochondrial membrane where it constitutes about 20% of the total lipid composition. It is essential for the optimal function of numerous enzymes that are involved in mitochondrial energy metabolism (Wikipedia). Cardiolipin biosynthesis occurs mainly in the mitochondria, but there also exists an alternative synthesis route for CDP-diacylglycerol that takes place in the endoplasmic reticulum. This second route may supplement this pathway. All membrane-localized enzymes are coloured dark green in the image. First, dihydroxyacetone phosphate (or glycerone phosphate) from glycolysis is used by the cytosolic enzyme glycerol-3-phosphate dehydrogenase [NAD(+)] to synthesize sn-glycerol 3-phosphate. Second, the mitochondrial outer membrane enzyme glycerol-3-phosphate acyltransferase esterifies an acyl-group to the sn-1 position of sn-glycerol 3-phosphate to form 1-acyl-sn-glycerol 3-phosphate (lysophosphatidic acid or LPA). Third, the enzyme 1-acyl-sn-glycerol-3-phosphate acyltransferase converts LPA into phosphatidic acid (PA or 1,2-diacyl-sn-glycerol 3-phosphate) by esterifying an acyl-group to the sn-2 position of the glycerol backbone. PA is then transferred to the inner mitochondrial membrane to continue cardiolipin synthesis. Fourth, magnesium-dependent phosphatidate cytidylyltransferase catalyzes the conversion of PA into CDP-diacylglycerol. Fifth, CDP-diacylglycerol--glycerol-3-phosphate 3-phosphatidyltransferase synthesizes phosphatidylglycerophosphate (PGP). Sixth, phosphatidylglycerophosphatase and protein-tyrosine phosphatase dephosphorylates PGP to form phosphatidylglycerol (PG). Last, cardiolipin synthase catalyzes the synthesis of cardiolipin by transferring a phosphatidyl group from a second CDP-diacylglycerol to PG. It requires a divalent metal cation cofactor.

References:
PMID 16678169, PMID 21173190, PMID 22409430, PMID 18238778, PMID 24549054, PMID 7772607, PMID 14702039, PMID 17974005